A KEGG organism pathway
Organism: Cannabis sativa (hemp) (Eukaryotes > Plants > Eudicots > Hemp family)
The steps and any description are KEGG's general ones. This genome's genes are matched to them by orthology.
Only part of this genome's gene assignments is listed here.

Reaction sequence 1:
1. Acetyl-[acyl-carrier protein] + Malonyl-[acyl-carrier protein] => Acetoacetyl-[acp]. Acetyl-[acyl-carrier protein] + Malonyl-[acyl-carrier protein] <=> Acetoacetyl-[acp] + CO2 + Acyl-carrier protein (R04355, EC 2.3.1.179). Catalysed by 3-oxoacyl-[acyl-carrier-protein] synthase II: 115697294, 115701318, 115705186, 115707135, 115707136, 115715755.
2. Acetoacetyl-[acp] => (3R)-3-Hydroxybutanoyl-[acyl-carrier protein]. (3R)-3-Hydroxybutanoyl-[acyl-carrier protein] + NADP+ <=> Acetoacetyl-[acp] + NADPH + H+ (R04533, EC 1.1.1.100). Catalysed by 3-oxoacyl-[acyl-carrier protein] reductase: 115711693, 115714062, 115722190, 115723383, 115724190, 133035382.
3. (3R)-3-Hydroxybutanoyl-[acyl-carrier protein] => But-2-enoyl-[acyl-carrier protein]. (3R)-3-Hydroxybutanoyl-[acyl-carrier protein] <=> But-2-enoyl-[acyl-carrier protein] + H2O (R04428, EC 4.2.1.59). Catalysed by 3-hydroxyacyl-[acyl-carrier-protein] dehydratase: 115714347, 115725510.
4. But-2-enoyl-[acyl-carrier protein] => Butyryl-[acp]. Butyryl-[acp] + NAD+ <=> But-2-enoyl-[acyl-carrier protein] + NADH + H+ (R04429, EC 1.3.1.9). Catalysed by enoyl-[acyl-carrier protein] reductase I: 115700720, 115719029. Alternatively: Butyryl-[acp] + NADP+ <=> But-2-enoyl-[acyl-carrier protein] + NADPH + H+ (R04430, EC 1.3.1.10, 1.3.1.-). Catalysed by enoyl-[acyl-carrier protein] reductase I: 115700720, 115719029; mitochondrial enoyl-[acyl-carrier protein] reductase / trans-2-enoyl-CoA reductase: 115721292.
5. Butyryl-[acp] + Malonyl-[acyl-carrier protein] => 3-Oxohexanoyl-[acp]. Butyryl-[acp] + Malonyl-[acyl-carrier protein] <=> 3-Oxohexanoyl-[acp] + CO2 + Acyl-carrier protein (R04952, EC 2.3.1.179). Catalysed by 3-oxoacyl-[acyl-carrier-protein] synthase II: 115697294, 115701318, 115705186, 115707135, 115707136, 115715755.
6. 3-Oxohexanoyl-[acp] => (3R)-3-Hydroxyhexanoyl-[acyl-carrier protein]. (3R)-3-Hydroxyhexanoyl-[acyl-carrier protein] + NADP+ <=> 3-Oxohexanoyl-[acp] + NADPH + H+ (R04953, EC 1.1.1.100). Catalysed by 3-oxoacyl-[acyl-carrier protein] reductase: 115711693, 115714062, 115722190, 115723383, 115724190, 133035382.
7. (3R)-3-Hydroxyhexanoyl-[acyl-carrier protein] => trans-Hex-2-enoyl-[acp]. (3R)-3-Hydroxyhexanoyl-[acyl-carrier protein] <=> trans-Hex-2-enoyl-[acp] + H2O (R04954, EC 4.2.1.59). Catalysed by 3-hydroxyacyl-[acyl-carrier-protein] dehydratase: 115714347, 115725510.
8. trans-Hex-2-enoyl-[acp] => Hexanoyl-[acp]. Hexanoyl-[acp] + NAD+ <=> trans-Hex-2-enoyl-[acp] + NADH + H+ (R04955, EC 1.3.1.9). Catalysed by enoyl-[acyl-carrier protein] reductase I: 115700720, 115719029. Alternatively: Hexanoyl-[acp] + NADP+ <=> trans-Hex-2-enoyl-[acp] + NADPH + H+ (R04956, EC 1.3.1.10, 1.3.1.-). Catalysed by enoyl-[acyl-carrier protein] reductase I: 115700720, 115719029; mitochondrial enoyl-[acyl-carrier protein] reductase / trans-2-enoyl-CoA reductase: 115721292.
9. Hexanoyl-[acp] + Malonyl-[acyl-carrier protein] => 3-Oxooctanoyl-[acp]. Hexanoyl-[acp] + Malonyl-[acyl-carrier protein] <=> 3-Oxooctanoyl-[acp] + CO2 + Acyl-carrier protein (R04957, EC 2.3.1.179). Catalysed by 3-oxoacyl-[acyl-carrier-protein] synthase II: 115697294, 115701318, 115705186, 115707135, 115707136, 115715755.
10. 3-Oxooctanoyl-[acp] => (3R)-3-Hydroxyoctanoyl-[acyl-carrier protein]. (3R)-3-Hydroxyoctanoyl-[acyl-carrier protein] + NADP+ <=> 3-Oxooctanoyl-[acp] + NADPH + H+ (R04536, EC 1.1.1.100). Catalysed by 3-oxoacyl-[acyl-carrier protein] reductase: 115711693, 115714062, 115722190, 115723383, 115724190, 133035382.
11. (3R)-3-Hydroxyoctanoyl-[acyl-carrier protein] => trans-Oct-2-enoyl-[acp]. (3R)-3-Hydroxyoctanoyl-[acyl-carrier protein] <=> trans-Oct-2-enoyl-[acp] + H2O (R04537, EC 4.2.1.59). Catalysed by 3-hydroxyacyl-[acyl-carrier-protein] dehydratase: 115714347, 115725510.
12. trans-Oct-2-enoyl-[acp] => Octanoyl-[acp]. Octanoyl-[acp] + NAD+ <=> trans-Oct-2-enoyl-[acp] + NADH + H+ (R04958, EC 1.3.1.9). Catalysed by enoyl-[acyl-carrier protein] reductase I: 115700720, 115719029. Alternatively: Octanoyl-[acp] + NADP+ <=> trans-Oct-2-enoyl-[acp] + NADPH + H+ (R04959, EC 1.3.1.10, 1.3.1.-). Catalysed by enoyl-[acyl-carrier protein] reductase I: 115700720, 115719029; mitochondrial enoyl-[acyl-carrier protein] reductase / trans-2-enoyl-CoA reductase: 115721292.
13. Octanoyl-[acp] + Malonyl-[acyl-carrier protein] => 3-Oxodecanoyl-[acp]. Octanoyl-[acp] + Malonyl-[acyl-carrier protein] <=> 3-Oxodecanoyl-[acp] + CO2 + Acyl-carrier protein (R04960, EC 2.3.1.179). Catalysed by 3-oxoacyl-[acyl-carrier-protein] synthase II: 115697294, 115701318, 115705186, 115707135, 115707136, 115715755.
14. 3-Oxodecanoyl-[acp] => (3R)-3-Hydroxydecanoyl-[acyl-carrier protein]. (3R)-3-Hydroxydecanoyl-[acyl-carrier protein] + NADP+ <=> 3-Oxodecanoyl-[acp] + NADPH (R04534, EC 1.1.1.100). Catalysed by 3-oxoacyl-[acyl-carrier protein] reductase: 115711693, 115714062, 115722190, 115723383, 115724190, 133035382.
15. (3R)-3-Hydroxydecanoyl-[acyl-carrier protein] => trans-Dec-2-enoyl-[acp]. (3R)-3-Hydroxydecanoyl-[acyl-carrier protein] <=> trans-Dec-2-enoyl-[acp] + H2O (R04535, EC 4.2.1.59). Catalysed by 3-hydroxyacyl-[acyl-carrier-protein] dehydratase: 115714347, 115725510.
16. trans-Dec-2-enoyl-[acp] => Decanoyl-[acp]. Decanoyl-[acp] + NAD+ <=> trans-Dec-2-enoyl-[acp] + NADH + H+ (R04961, EC 1.3.1.9). Catalysed by enoyl-[acyl-carrier protein] reductase I: 115700720, 115719029. Alternatively: Decanoyl-[acp] + NADP+ <=> trans-Dec-2-enoyl-[acp] + NADPH + H+ (R04962, EC 1.3.1.10, 1.3.1.-). Catalysed by enoyl-[acyl-carrier protein] reductase I: 115700720, 115719029; mitochondrial enoyl-[acyl-carrier protein] reductase / trans-2-enoyl-CoA reductase: 115721292.
17. Decanoyl-[acp] + Malonyl-[acyl-carrier protein] => 3-Oxododecanoyl-[acp]. Decanoyl-[acp] + Malonyl-[acyl-carrier protein] <=> 3-Oxododecanoyl-[acp] + CO2 + Acyl-carrier protein (R04963, EC 2.3.1.179). Catalysed by 3-oxoacyl-[acyl-carrier-protein] synthase II: 115697294, 115701318, 115705186, 115707135, 115707136, 115715755.
18. 3-Oxododecanoyl-[acp] => (3R)-3-Hydroxydodecanoyl-[acyl-carrier protein]. (3R)-3-Hydroxydodecanoyl-[acyl-carrier protein] + NADP+ <=> 3-Oxododecanoyl-[acp] + NADPH + H+ (R04964, EC 1.1.1.100). Catalysed by 3-oxoacyl-[acyl-carrier protein] reductase: 115711693, 115714062, 115722190, 115723383, 115724190, 133035382.
19. (3R)-3-Hydroxydodecanoyl-[acyl-carrier protein] => trans-Dodec-2-enoyl-[acp]. (3R)-3-Hydroxydodecanoyl-[acyl-carrier protein] <=> trans-Dodec-2-enoyl-[acp] + H2O (R04965, EC 4.2.1.59). Catalysed by 3-hydroxyacyl-[acyl-carrier-protein] dehydratase: 115714347, 115725510.
20. trans-Dodec-2-enoyl-[acp] => Dodecanoyl-[acyl-carrier protein]. Dodecanoyl-[acyl-carrier protein] + NAD+ <=> trans-Dodec-2-enoyl-[acp] + NADH + H+ (R04724, EC 1.3.1.9). Catalysed by enoyl-[acyl-carrier protein] reductase I: 115700720, 115719029. Alternatively: Dodecanoyl-[acyl-carrier protein] + NADP+ <=> trans-Dodec-2-enoyl-[acp] + NADPH + H+ (R04725, EC 1.3.1.10, 1.3.1.-). Catalysed by enoyl-[acyl-carrier protein] reductase I: 115700720, 115719029; mitochondrial enoyl-[acyl-carrier protein] reductase / trans-2-enoyl-CoA reductase: 115721292.
21. Dodecanoyl-[acyl-carrier protein] + Malonyl-[acyl-carrier protein] => 3-Oxotetradecanoyl-[acp]. Dodecanoyl-[acyl-carrier protein] + Malonyl-[acyl-carrier protein] <=> 3-Oxotetradecanoyl-[acp] + CO2 + Acyl-carrier protein (R04726, EC 2.3.1.179). Catalysed by 3-oxoacyl-[acyl-carrier-protein] synthase II: 115697294, 115701318, 115705186, 115707135, 115707136, 115715755.
22. 3-Oxotetradecanoyl-[acp] => (3R)-3-Hydroxytetradecanoyl-[acyl-carrier protein]. (3R)-3-Hydroxytetradecanoyl-[acyl-carrier protein] + NADP+ <=> 3-Oxotetradecanoyl-[acp] + NADPH + H+ (R04566, EC 1.1.1.100). Catalysed by 3-oxoacyl-[acyl-carrier protein] reductase: 115711693, 115714062, 115722190, 115723383, 115724190, 133035382.
23. (3R)-3-Hydroxytetradecanoyl-[acyl-carrier protein] => trans-Tetradec-2-enoyl-[acp]. (3R)-3-Hydroxytetradecanoyl-[acyl-carrier protein] <=> trans-Tetradec-2-enoyl-[acp] + H2O (R04568, EC 4.2.1.59). Catalysed by 3-hydroxyacyl-[acyl-carrier-protein] dehydratase: 115714347, 115725510.
24. trans-Tetradec-2-enoyl-[acp] => Tetradecanoyl-[acp]. Tetradecanoyl-[acp] + NAD+ <=> trans-Tetradec-2-enoyl-[acp] + NADH + H+ (R04966, EC 1.3.1.9). Catalysed by enoyl-[acyl-carrier protein] reductase I: 115700720, 115719029. Alternatively: Tetradecanoyl-[acp] + NADP+ <=> trans-Tetradec-2-enoyl-[acp] + NADPH + H+ (R04967, EC 1.3.1.10, 1.3.1.-). Catalysed by enoyl-[acyl-carrier protein] reductase I: 115700720, 115719029; mitochondrial enoyl-[acyl-carrier protein] reductase / trans-2-enoyl-CoA reductase: 115721292.
25. Tetradecanoyl-[acp] + Malonyl-[acyl-carrier protein] => 3-Oxohexadecanoyl-[acp]. Tetradecanoyl-[acp] + Malonyl-[acyl-carrier protein] <=> 3-Oxohexadecanoyl-[acp] + CO2 + Acyl-carrier protein (R04968, EC 2.3.1.179). Catalysed by 3-oxoacyl-[acyl-carrier-protein] synthase II: 115697294, 115701318, 115705186, 115707135, 115707136, 115715755.
26. 3-Oxohexadecanoyl-[acp] => (3R)-3-Hydroxypalmitoyl-[acyl-carrier protein]. (3R)-3-Hydroxypalmitoyl-[acyl-carrier protein] + NADP+ <=> 3-Oxohexadecanoyl-[acp] + NADPH + H+ (R04543, EC 1.1.1.100). Catalysed by 3-oxoacyl-[acyl-carrier protein] reductase: 115711693, 115714062, 115722190, 115723383, 115724190, 133035382.
27. (3R)-3-Hydroxypalmitoyl-[acyl-carrier protein] => trans-Hexadec-2-enoyl-[acp]. (3R)-3-Hydroxypalmitoyl-[acyl-carrier protein] <=> trans-Hexadec-2-enoyl-[acp] + H2O (R04544, EC 4.2.1.59). Catalysed by 3-hydroxyacyl-[acyl-carrier-protein] dehydratase: 115714347, 115725510.
28. trans-Hexadec-2-enoyl-[acp] => Hexadecanoyl-[acp]. Hexadecanoyl-[acp] + NAD+ <=> trans-Hexadec-2-enoyl-[acp] + NADH + H+ (R04969, EC 1.3.1.9). Catalysed by enoyl-[acyl-carrier protein] reductase I: 115700720, 115719029. Alternatively: Hexadecanoyl-[acp] + NADP+ <=> trans-Hexadec-2-enoyl-[acp] + NADPH + H+ (R04970, EC 1.3.1.10, 1.3.1.-). Catalysed by enoyl-[acyl-carrier protein] reductase I: 115700720, 115719029; mitochondrial enoyl-[acyl-carrier protein] reductase / trans-2-enoyl-CoA reductase: 115721292.

Reaction sequence 2:
1. Palmitoyl-CoA => trans-Hexadec-2-enoyl-CoA. Palmitoyl-CoA + FAD <=> trans-Hexadec-2-enoyl-CoA + FADH2 (R01279, EC 1.3.3.6, 1.3.8.7). Catalysed by acyl-CoA oxidase: 115699150, 115715988, 133029288; acyl-CoA dehydrogenase: 115722013.
2. trans-Hexadec-2-enoyl-CoA <=> (S)-3-Hydroxyhexadecanoyl-CoA. (S)-3-Hydroxyhexadecanoyl-CoA <=> trans-Hexadec-2-enoyl-CoA + H2O (R04738, EC 4.2.1.17). Catalysed by enoyl-CoA hydratase: 115722320; enoyl-CoA hydratase/3-hydroxyacyl-CoA dehydrogenase: 115702146, 115722169.
3. (S)-3-Hydroxyhexadecanoyl-CoA <=> 3-Oxopalmitoyl-CoA. (S)-3-Hydroxyhexadecanoyl-CoA + NAD+ <=> 3-Oxopalmitoyl-CoA + NADH + H+ (R04737, EC 1.1.1.211, 1.1.1.35). Catalysed by enoyl-CoA hydratase/3-hydroxyacyl-CoA dehydrogenase: 115702146, 115722169.
4. 3-Oxopalmitoyl-CoA <=> Tetradecanoyl-CoA + Acetyl-CoA. Tetradecanoyl-CoA + Acetyl-CoA <=> CoA + 3-Oxopalmitoyl-CoA (R03991, EC 2.3.1.16). Catalysed by acetyl-CoA acyltransferase 1: 115722526.
5. Tetradecanoyl-CoA => trans-Tetradec-2-enoyl-CoA. Tetradecanoyl-CoA + FAD <=> trans-Tetradec-2-enoyl-CoA + FADH2 (R03990, EC 1.3.3.6, 1.3.8.7). Catalysed by acyl-CoA oxidase: 115699150, 115715988, 133029288; acyl-CoA dehydrogenase: 115722013.
6. trans-Tetradec-2-enoyl-CoA <=> (S)-3-Hydroxytetradecanoyl-CoA. (S)-3-Hydroxytetradecanoyl-CoA <=> trans-Tetradec-2-enoyl-CoA + H2O (R04740, EC 4.2.1.17). Catalysed by enoyl-CoA hydratase: 115722320; enoyl-CoA hydratase/3-hydroxyacyl-CoA dehydrogenase: 115702146, 115722169.
7. (S)-3-Hydroxytetradecanoyl-CoA <=> 3-Oxotetradecanoyl-CoA. (S)-3-Hydroxytetradecanoyl-CoA + NAD+ <=> 3-Oxotetradecanoyl-CoA + NADH (R04739, EC 1.1.1.211, 1.1.1.35). Catalysed by enoyl-CoA hydratase/3-hydroxyacyl-CoA dehydrogenase: 115702146, 115722169.
8. 3-Oxotetradecanoyl-CoA <=> Lauroyl-CoA + Acetyl-CoA. Lauroyl-CoA + Acetyl-CoA <=> CoA + 3-Oxotetradecanoyl-CoA (R03858, EC 2.3.1.16). Catalysed by acetyl-CoA acyltransferase 1: 115722526.
9. Lauroyl-CoA => 2-trans-Dodecenoyl-CoA. Lauroyl-CoA + FAD <=> 2-trans-Dodecenoyl-CoA + FADH2 (R03857, EC 1.3.3.6, 1.3.8.7). Catalysed by acyl-CoA oxidase: 115699150, 115715988, 133029288; acyl-CoA dehydrogenase: 115722013.
10. 2-trans-Dodecenoyl-CoA <=> (S)-3-Hydroxydodecanoyl-CoA. (S)-3-Hydroxydodecanoyl-CoA <=> 2-trans-Dodecenoyl-CoA + H2O (R04170, EC 4.2.1.17). Catalysed by enoyl-CoA hydratase: 115722320; enoyl-CoA hydratase/3-hydroxyacyl-CoA dehydrogenase: 115702146, 115722169.
11. (S)-3-Hydroxydodecanoyl-CoA <=> 3-Oxododecanoyl-CoA. (S)-3-Hydroxydodecanoyl-CoA + NAD+ <=> 3-Oxododecanoyl-CoA + NADH + H+ (R04741, EC 1.1.1.211, 1.1.1.35). Catalysed by enoyl-CoA hydratase/3-hydroxyacyl-CoA dehydrogenase: 115702146, 115722169.
12. 3-Oxododecanoyl-CoA <=> Decanoyl-CoA + Acetyl-CoA. Decanoyl-CoA + Acetyl-CoA <=> CoA + 3-Oxododecanoyl-CoA (R04742, EC 2.3.1.16). Catalysed by acetyl-CoA acyltransferase 1: 115722526.
13. Decanoyl-CoA => trans-Dec-2-enoyl-CoA. Decanoyl-CoA + FAD <=> trans-Dec-2-enoyl-CoA + FADH2 (R04754, EC 1.3.3.6, 1.3.8.7). Catalysed by acyl-CoA oxidase: 115699150, 115715988, 133029288; acyl-CoA dehydrogenase: 115722013.
14. trans-Dec-2-enoyl-CoA <=> (S)-Hydroxydecanoyl-CoA. (S)-Hydroxydecanoyl-CoA <=> trans-Dec-2-enoyl-CoA + H2O (R04744, EC 4.2.1.17). Catalysed by enoyl-CoA hydratase: 115722320; enoyl-CoA hydratase/3-hydroxyacyl-CoA dehydrogenase: 115702146, 115722169.
15. (S)-Hydroxydecanoyl-CoA <=> 3-Oxodecanoyl-CoA. (S)-Hydroxydecanoyl-CoA + NAD+ <=> 3-Oxodecanoyl-CoA + NADH + H+ (R04743, EC 1.1.1.211, 1.1.1.35). Catalysed by enoyl-CoA hydratase/3-hydroxyacyl-CoA dehydrogenase: 115702146, 115722169.
16. 3-Oxodecanoyl-CoA <=> Octanoyl-CoA + Acetyl-CoA. Octanoyl-CoA + Acetyl-CoA <=> CoA + 3-Oxodecanoyl-CoA (R03778, EC 2.3.1.16). Catalysed by acetyl-CoA acyltransferase 1: 115722526.
17. Octanoyl-CoA => trans-Oct-2-enoyl-CoA. Octanoyl-CoA + FAD <=> trans-Oct-2-enoyl-CoA + FADH2 (R03777, EC 1.3.3.6, 1.3.8.7). Catalysed by acyl-CoA oxidase: 115699150, 115715988, 133029288; acyl-CoA dehydrogenase: 115722013.
18. trans-Oct-2-enoyl-CoA <=> (S)-3-Hydroxyoctanoyl-CoA. (S)-3-Hydroxyoctanoyl-CoA <=> trans-Oct-2-enoyl-CoA + H2O (R04746, EC 4.2.1.17). Catalysed by enoyl-CoA hydratase: 115722320; enoyl-CoA hydratase/3-hydroxyacyl-CoA dehydrogenase: 115702146, 115722169.
19. (S)-3-Hydroxyoctanoyl-CoA <=> 3-Oxooctanoyl-CoA. (S)-3-Hydroxyoctanoyl-CoA + NAD+ <=> 3-Oxooctanoyl-CoA + NADH + H+ (R04745, EC 1.1.1.211, 1.1.1.35). Catalysed by enoyl-CoA hydratase/3-hydroxyacyl-CoA dehydrogenase: 115702146, 115722169.
20. 3-Oxooctanoyl-CoA <=> Hexanoyl-CoA + Acetyl-CoA. Hexanoyl-CoA + Acetyl-CoA <=> CoA + 3-Oxooctanoyl-CoA (R04747, EC 2.3.1.16). Catalysed by acetyl-CoA acyltransferase 1: 115722526.
21. Hexanoyl-CoA => trans-Hex-2-enoyl-CoA. Hexanoyl-CoA + FAD <=> trans-Hex-2-enoyl-CoA + FADH2 (R04751, EC 1.3.3.6, 1.3.8.7). Catalysed by acyl-CoA oxidase: 115699150, 115715988, 133029288; acyl-CoA dehydrogenase: 115722013.
22. trans-Hex-2-enoyl-CoA <=> (S)-Hydroxyhexanoyl-CoA. (S)-Hydroxyhexanoyl-CoA <=> trans-Hex-2-enoyl-CoA + H2O (R04749, EC 4.2.1.17). Catalysed by enoyl-CoA hydratase: 115722320; enoyl-CoA hydratase/3-hydroxyacyl-CoA dehydrogenase: 115702146, 115722169.
23. (S)-Hydroxyhexanoyl-CoA <=> 3-Oxohexanoyl-CoA. (S)-Hydroxyhexanoyl-CoA + NAD+ <=> 3-Oxohexanoyl-CoA + NADH + H+ (R04748, EC 1.1.1.211, 1.1.1.35). Catalysed by enoyl-CoA hydratase/3-hydroxyacyl-CoA dehydrogenase: 115702146, 115722169.
24. 3-Oxohexanoyl-CoA <=> Butanoyl-CoA + Acetyl-CoA. Acetyl-CoA + Butanoyl-CoA <=> CoA + 3-Oxohexanoyl-CoA (R01177, EC 2.3.1.16, 2.3.1.9). Catalysed by acetyl-CoA C-acetyltransferase: 115699135, 115707261; acetyl-CoA acyltransferase 1: 115722526.
25. Butanoyl-CoA <=> Crotonoyl-CoA. Butanoyl-CoA + FAD <=> FADH2 + Crotonoyl-CoA (R01175, EC 1.3.3.6, 1.3.8.7). Catalysed by acyl-CoA oxidase: 115699150, 115715988, 133029288; acyl-CoA dehydrogenase: 115722013.
26. Crotonoyl-CoA <=> (S)-3-Hydroxybutanoyl-CoA. (S)-3-Hydroxybutanoyl-CoA <=> Crotonoyl-CoA + H2O (R03026, EC 4.2.1.17). Catalysed by enoyl-CoA hydratase: 115722320; enoyl-CoA hydratase/3-hydroxyacyl-CoA dehydrogenase: 115702146, 115722169.
27. (S)-3-Hydroxybutanoyl-CoA <=> Acetoacetyl-CoA. (S)-3-Hydroxybutanoyl-CoA + NAD+ <=> Acetoacetyl-CoA + NADH + H+ (R01975, EC 1.1.1.35). Catalysed by enoyl-CoA hydratase/3-hydroxyacyl-CoA dehydrogenase: 115702146, 115722169.
28. Acetoacetyl-CoA <=> Acetyl-CoA. 2 Acetyl-CoA <=> CoA + Acetoacetyl-CoA (R00238, EC 2.3.1.16, 2.3.1.9). Catalysed by acetyl-CoA C-acetyltransferase: 115699135, 115707261; acetyl-CoA acyltransferase 1: 115722526.

Reaction sequence 3 (genes listed for only part of it):
1. Acetyl-CoA => Malonyl-CoA. ATP + Acetyl-CoA + HCO3- <=> ADP + Orthophosphate + Malonyl-CoA (R00742, EC 6.4.1.2). Catalysed by acetyl-CoA carboxylase, biotin carboxylase subunit: 115712810; acetyl-CoA carboxylase carboxyl transferase subunit alpha: 115697486; acetyl-CoA carboxylase biotin carboxyl carrier protein: 115698554, 115720238; acetyl-CoA carboxylase / biotin carboxylase 1: 115702037, 115724655.
2. Malonyl-CoA => Malonyl-[acyl-carrier protein]. Malonyl-CoA + Acyl-carrier protein <=> CoA + Malonyl-[acyl-carrier protein] (R01626, EC 2.3.1.39). Catalysed by [acyl-carrier-protein] S-malonyltransferase: 115719160.
3. From the substrate of step 1: Acetyl-CoA => Acetyl-[acyl-carrier protein]. Reaction R01624.
4. Acetyl-[acyl-carrier protein] + Malonyl-[acyl-carrier protein] => Acetoacetyl-[acp]. Reaction R04355 (115697294, 115701318, 115705186, 115707135, 115707136, 115715755), as in step 1 of reaction sequence 1.
  Alternative to steps 3-4: Acetyl-CoA + Malonyl-[acyl-carrier protein] => Acetoacetyl-[acp]. Acetyl-CoA + Malonyl-[acyl-carrier protein] <=> Acetoacetyl-[acp] + CoA + CO2 (R10707, EC 2.3.1.180). Catalysed by 3-oxoacyl-[acyl-carrier-protein] synthase III: 115717112.

Reaction sequence 4 (genes listed for only part of it):
1. (6Z,9Z,12Z,15Z,18Z,21Z)-Tetracosahexaenoyl-CoA => (2E,6Z,9Z,12Z,15Z,18Z,21Z)-Tetracosaheptaenoyl-CoA. (6Z,9Z,12Z,15Z,18Z,21Z)-Tetracosahexaenoyl-CoA + Oxygen <=> (2E,6Z,9Z,12Z,15Z,18Z,21Z)-Tetracosaheptaenoyl-CoA + Hydrogen peroxide (R07934, EC 1.3.3.6). Catalysed by acyl-CoA oxidase: 115699150, 115715988, 133029288.
2. (2E,6Z,9Z,12Z,15Z,18Z,21Z)-Tetracosaheptaenoyl-CoA => (3R,6Z,9Z,12Z,15Z,18Z,21Z)-3-Hydroxytetracosahexaenoyl-CoA. Reaction R07935.
3. (3R,6Z,9Z,12Z,15Z,18Z,21Z)-3-Hydroxytetracosahexaenoyl-CoA => (6Z,9Z,12Z,15Z,18Z,21Z)-3-Oxotetracosahexaenoyl-CoA. Reaction R07936.
4. (6Z,9Z,12Z,15Z,18Z,21Z)-3-Oxotetracosahexaenoyl-CoA => (4Z,7Z,10Z,13Z,16Z,19Z)-Docosahexaenoyl-CoA. (4Z,7Z,10Z,13Z,16Z,19Z)-Docosahexaenoyl-CoA + Acetyl-CoA <=> CoA + (6Z,9Z,12Z,15Z,18Z,21Z)-3-Oxotetracosahexaenoyl-CoA (R07937, EC 2.3.1.16). Catalysed by acetyl-CoA acyltransferase 1: 115722526.
5. New starting compound: (6Z,9Z,12Z,15Z,18Z)-Tetracosapentaenoyl-CoA => (2E,6Z,9Z,12Z,15Z,18Z)-Tetracosahexaenoyl-CoA. (6Z,9Z,12Z,15Z,18Z)-Tetracosapentaenoyl-CoA + Oxygen <=> (2E,6Z,9Z,12Z,15Z,18Z)-Tetracosahexaenoyl-CoA + Hydrogen peroxide (R07950, EC 1.3.3.6). Catalysed by acyl-CoA oxidase: 115699150, 115715988, 133029288.
6. (2E,6Z,9Z,12Z,15Z,18Z)-Tetracosahexaenoyl-CoA => (3R,6Z,9Z,12Z,15Z,18Z)-3-Hydroxytetracosapentaenoyl-CoA. Reaction R07951.
7. (3R,6Z,9Z,12Z,15Z,18Z)-3-Hydroxytetracosapentaenoyl-CoA => (6Z,9Z,12Z,15Z,18Z)-3-Oxotetracosapentaenoyl-CoA. Reaction R07952.
8. (6Z,9Z,12Z,15Z,18Z)-3-Oxotetracosapentaenoyl-CoA => (4Z,7Z,10Z,13Z,16Z)-Docosapentaenoyl-CoA. (4Z,7Z,10Z,13Z,16Z)-Docosapentaenoyl-CoA + Acetyl-CoA <=> CoA + (6Z,9Z,12Z,15Z,18Z)-3-Oxotetracosapentaenoyl-CoA (R07953, EC 2.3.1.16). Catalysed by acetyl-CoA acyltransferase 1: 115722526.

Further reactions:
  trans-Hex-2-enoyl-CoA => Hexanoyl-CoA. trans-Hex-2-enoyl-CoA + NADPH + H+ <=> Hexanoyl-CoA + NADP+ (R06985, EC 1.3.1.38). Catalysed by mitochondrial enoyl-[acyl-carrier protein] reductase / trans-2-enoyl-CoA reductase: 115721292.
  trans-Oct-2-enoyl-CoA => Octanoyl-CoA. Octanoyl-CoA + NADP+ <=> trans-Oct-2-enoyl-CoA + NADPH + H+ (R03776, EC 1.3.1.38). Catalysed by mitochondrial enoyl-[acyl-carrier protein] reductase / trans-2-enoyl-CoA reductase: 115721292.
  trans-Dec-2-enoyl-CoA => Decanoyl-CoA. Decanoyl-CoA + NADP+ <=> trans-Dec-2-enoyl-CoA + NADPH + H+ (R04753, EC 1.3.1.38). Catalysed by mitochondrial enoyl-[acyl-carrier protein] reductase / trans-2-enoyl-CoA reductase: 115721292.
  2-trans-Dodecenoyl-CoA => Lauroyl-CoA. Lauroyl-CoA + NADP+ <=> 2-trans-Dodecenoyl-CoA + NADPH + H+ (R03856, EC 1.3.1.38). Catalysed by mitochondrial enoyl-[acyl-carrier protein] reductase / trans-2-enoyl-CoA reductase: 115721292.
  trans-Tetradec-2-enoyl-CoA => Tetradecanoyl-CoA. Tetradecanoyl-CoA + NADP+ <=> trans-Tetradec-2-enoyl-CoA + NADPH + H+ (R03989, EC 1.3.1.38). Catalysed by mitochondrial enoyl-[acyl-carrier protein] reductase / trans-2-enoyl-CoA reductase: 115721292.
  trans-Hexadec-2-enoyl-CoA => Palmitoyl-CoA. Palmitoyl-CoA + NADP+ <=> trans-Hexadec-2-enoyl-CoA + NADPH + H+ (R01278, EC 1.3.1.38). Catalysed by mitochondrial enoyl-[acyl-carrier protein] reductase / trans-2-enoyl-CoA reductase: 115721292.
  Hexadecanoic acid => Palmitoyl-CoA. ATP + Hexadecanoic acid + CoA <=> AMP + Palmitoyl-CoA + Diphosphate (R01280, EC 6.2.1.3). Catalysed by long-chain-fatty-acid---CoA ligase: 115698544, 115702318, 115703179, 115710077, 115715699, 115722312, 115722378, 133031738.
  Hexadecanoyl-[acp] => Hexadecanoic acid. Hexadecanoyl-[acp] + H2O <=> Acyl-carrier protein + Hexadecanoic acid (R01706, EC 3.1.2.14). Catalysed by fatty acyl-ACP thioesterase B: 115705304, 115706172, 115708944.
  Hexadecanoyl-[acp] => 3-Oxostearoyl-[acp]. Hexadecanoyl-[acp] + Malonyl-[acyl-carrier protein] <=> 3-Oxostearoyl-[acp] + Acyl-carrier protein + CO2 (R07762, EC 2.3.1.179). Catalysed by 3-oxoacyl-[acyl-carrier-protein] synthase II: 115697294, 115701318, 115705186, 115707135, 115707136, 115715755.
  3-Oxostearoyl-[acp] => (3R)-3-Hydroxyoctadecanoyl-[acyl-carrier protein]. 3-Oxostearoyl-[acp] + NADPH + H+ <=> (3R)-3-Hydroxyoctadecanoyl-[acyl-carrier protein] + NADP+ (R07763, EC 1.1.1.100). Catalysed by 3-oxoacyl-[acyl-carrier protein] reductase: 115711693, 115714062, 115722190, 115723383, 115724190, 133035382.
  (3R)-3-Hydroxyoctadecanoyl-[acyl-carrier protein] => (2E)-Octadecenoyl-[acp]. (3R)-3-Hydroxyoctadecanoyl-[acyl-carrier protein] <=> (2E)-Octadecenoyl-[acp] + H2O (R07764, EC 2.3.1.-, 4.2.1.-). Catalysed by 3-hydroxyacyl-[acyl-carrier-protein] dehydratase: 115714347, 115725510.
  (2E)-Octadecenoyl-[acp] => Octadecanoyl-[acyl-carrier protein]. (2E)-Octadecenoyl-[acp] + NADH + H+ <=> Octadecanoyl-[acyl-carrier protein] + NAD+ (R07765, EC 1.3.1.9). Catalysed by enoyl-[acyl-carrier protein] reductase I: 115700720, 115719029.
  Links Octadecanoyl-[acyl-carrier protein] and Oleoyl-[acyl-carrier protein]. Octadecanoyl-[acyl-carrier protein] + 2 Reduced ferredoxin + Oxygen + 2 H+ <=> Oleoyl-[acyl-carrier protein] + 2 Oxidized ferredoxin + 2 H2O (R03370, EC 1.14.19.2). Catalysed by acyl-[acyl-carrier protein] desaturase: 115697753, 115697754, 115697755, 115698723, 115705664, 115705684, 115707488, 115708035.
  Palmitoyl-CoA => Hexadecanoic acid. Palmitoyl-CoA + H2O <=> CoA + Hexadecanoic acid (R01274, EC 3.1.2.22). Catalysed by palmitoyl-protein thioesterase: 115715578, 115717142.
  3-Oxostearoyl-CoA => 3-Hydroxyoctadecanoyl-CoA. 3-Oxostearoyl-CoA + NADPH + H+ <=> 3-Hydroxyoctadecanoyl-CoA + NADP+ (R07759, EC 1.1.1.330). Catalysed by 17beta-estradiol 17-dehydrogenase / very-long-chain 3-oxoacyl-CoA reductase: 115713927, 115714164, 115714165, 115715325.
  3-Hydroxyoctadecanoyl-CoA => (2E)-Octadecenoyl-CoA. 3-Hydroxyoctadecanoyl-CoA <=> (2E)-Octadecenoyl-CoA + H2O (R07760, EC 4.2.1.134). Catalysed by very-long-chain (3R)-3-hydroxyacyl-CoA dehydratase: 115712929, 115719383, 133037324.
  (2E)-Octadecenoyl-CoA => Stearoyl-CoA. (2E)-Octadecenoyl-CoA + NADPH + H+ <=> Stearoyl-CoA + NADP+ (R07761, EC 1.3.1.93). Catalysed by very-long-chain enoyl-CoA reductase: 115697502.
  Links Oleoyl-CoA and Linoleoyl-CoA. Oleoyl-CoA + 2 Ferrocytochrome b5 + Oxygen + 2 H+ <=> Linoleoyl-CoA + 2 Ferricytochrome b5 + 2 H2O (R11043, EC 1.14.19.6). Catalysed by omega-6 fatty acid desaturase / acyl-lipid omega-6 desaturase (Delta-12 desaturase): 115701196, 115717643, 115718446, 115719000, 115719251, 115719329, 133033872, 133033874.
  Malonate => Malonyl-CoA. ATP + Malonate + CoA <=> AMP + Diphosphate + Malonyl-CoA (R12300, EC 6.2.1.76, 6.2.1.-). Catalysed by malonyl-CoA/methylmalonyl-CoA synthetase: 115707826.

The pathway described above: Fatty acid metabolism - Cannabis sativa (hemp)
KEGG pathway csav01212
Class: Pathway map

Modules complete in this genome:
  beta-Oxidation, acyl-CoA synthesis (M00086)
  Fatty acid elongation in endoplasmic reticulum (M00415)
  Fatty acid biosynthesis, initiation (M00082)
  Fatty acid biosynthesis, elongation (M00083)
  beta-Oxidation (M00087)
